# De Novo Triacylglycerol Biosynthesis TG(22:0/16:0/18:2(9Z,12Z)) (SMP0019532, PW020407)

Organism: Homo sapiens
Category: Metabolic

## Summary
A triglyceride (TG, triacylglycerol, TAG, or triacylglyceride) is an ester derived from glycerol and three fatty acids. Triglycerides are the main constituents of body fat in humans and other animals, as well as vegetable fat. They are also present in the blood to enable the bidirectional transference of adipose fat and blood glucose from the liver, and are a major component of human skin oils. (Wikipedia) De novo biosynthesis of triglycerides is also known as the phosphatidic acid pathway, and it is mainly associated with the liver and adipose tissue. All membrane-localized enzymes are coloured dark green in the image. First, dihydroxyacetone phosphate (or glycerone phosphate) from glycolysis is used by the cytosolic enzyme glycerol-3-phosphate dehydrogenase [NAD(+)] to synthesize sn-glycerol 3-phosphate. Second, the mitochondrial outer membrane enzyme glycerol-3-phosphate acyltransferase esterifies an acyl-group to the sn-1 position of sn-glycerol 3-phosphate to form 1-acyl-sn-glycerol 3-phosphate (lysophosphatidic acid or LPA). The next three steps are localized to the endoplasmic reticulum membrane. The enzyme 1-acyl-sn-glycerol-3-phosphate acyltransferase converts LPA into phosphatidic acid (1,2-diacyl-sn-glycerol 3-phosphate) by esterifying an acyl-group to the sn-2 position of the glycerol backbone. Next, magnesium-dependent phosphatidate phosphatase catalyzes the conversion of phosphatidic acid into diacylglycerol. Last, the enzyme diacylglycerol O-acyltransferase synthesizes triacylglycerol from diacylglycerol and a fatty acyl-CoA.

## Proteins
Glycerol-3-phosphate acyltransferase 1, mitochondrial (GPAM, Q9HCL2); Glycerol-3-phosphate dehydrogenase [NAD(+)], cytoplasmic (GPD1, P21695); 1-acyl-sn-glycerol-3-phosphate acyltransferase alpha (AGPAT1, Q99943); Diacylglycerol O-acyltransferase 1 (DGAT1, O75907); Phosphatidate phosphatase LPIN1 (LPIN1, Q14693)

## Metabolites
Coenzyme A; DG(22:0/16:0/0:0); Dihydroxyacetone phosphate; Docosanoyl-CoA; Glycerol 3-phosphate; Hydrogen Ion; LPA(22:0/0:0); Linoleoyl-CoA; NAD; NADH; PA(22:0/16:0); Palmityl-CoA; Phosphate; TG(22:0/16:0/18:2(9Z,12Z)); Water

## Reactions
1. NADH + Dihydroxyacetone phosphate + Hydrogen Ion => NAD + Glycerol 3-phosphate; catalysed by Glycerol-3-phosphate dehydrogenase [NAD(+)], cytoplasmic (GPD1)
2. Docosanoyl-CoA + Glycerol 3-phosphate => Coenzyme A + LPA(22:0/0:0); catalysed by Glycerol-3-phosphate acyltransferase 1, mitochondrial (GPAM)
3. Palmityl-CoA + LPA(22:0/0:0) => Coenzyme A + PA(22:0/16:0); catalysed by 1-acyl-sn-glycerol-3-phosphate acyltransferase alpha (AGPAT1)
4. Water + PA(22:0/16:0) => DG(22:0/16:0/0:0) + Phosphate; catalysed by Phosphatidate phosphatase LPIN1 (LPIN1)
5. Linoleoyl-CoA + DG(22:0/16:0/0:0) => Coenzyme A + TG(22:0/16:0/18:2(9Z,12Z)); catalysed by Diacylglycerol O-acyltransferase 1 (DGAT1)

## Linked pathways
Glycolysis via Dihydroxyacetone phosphate

## References
PMID 18238778, PMID 21873652, PMID 16214399, PMID 8944226, PMID 24549054, PMID 7772607, PMID 14702039, PMID 17974005